chanoclavine I aldehyde biosynthesis in an organism or community that the file does not name
Subsystem of Prokaryote_Universal (emmamglass/reconstructor), a genome-scale metabolic model of an organism or community that the file does not name. It holds 3 reactions.
The model file names no subsystems; reactions are grouped by the subsystem or pathway that their identifiers have in BiGG, VMH, KEGG or MetaCyc, so a group may be only a fragment of its pathway.

reaction | equation | compartment | EC | gene rule | PMID
rxn01212_c: Dimethylallyl-diphosphate:L-tryptophan dimethylallyltransferase | L-Tryptophan + DMAPP → PPi + H+ + 4-(3-Methylbut-2-enyl)-L-tryptophan | cytosol | 2.5.1.34 | - | -
rxn21759_c: RXN-11386 | S-Adenosyl-L-methionine + 4-(3-Methylbut-2-enyl)-L-tryptophan ⇌ S-Adenosyl-homocysteine + H+ + (2S)-2-(methylaminio)-3-[4-(3-methylbut-2-en-1-yl)-1H-indol-3-yl]propanoate | cytosol | 2.1.1.261 | - | -
rxn43395_c | NAD + (6R,7R)-7-[(1E)-3-hydroxy-2-methylprop-1-en-1-yl]-N-methyl-2-azatricyclo[6.3.1.04,12]dodeca-1(12),3,8,10-tetraen-6-aminium ⇌ NADH + H+ + (4R,5R)-N-methyl-5-[(1E)-2-methyl-3-oxoprop-1-en-1-yl]-1,3,4,5-tetrahydrobenzo[cd]indol-4-aminium | cytosol | 1.1.1.332 | - | -